AGORA2 Bacillus cereus HuA2 9: Selenoamino acid metabolism
Organism: Bacillus cereus HuA2 9
5 reactions and 19 genes.

1. Cystathionine Gamma-Lyase (HMR_7137), EC 4.4.1.1
   Water + selenomethionine <=> 2-Oxobutanoate + Methaneselenol + Ammonium  (cytosol)
   Genes: 1053204.3.2036.peg
   KEGG R04770

2. Se-Adenosylselenohomocysteine Hydrolase (SEAHCYSHYD), EC 3.3.1.1
   Water + Se-Adenosylselenohomocysteine => Adenosine + Selenohomocysteine  (cytosol)
   Genes: WP_016092948.1 or WP_002136203.1 or IG9_RS16790 or WP_016093464.1 or IG9_RS02170 or WP_002130738.1 or IG9_RS22775 or IG9_RS02175 or WP_016091630.1 or IG9_RS09295 or WP_016093017.1
   MetaNetX MNXR4794

3. Selanocystathionine Beta-Synthase (SELCYSTS), EC 4.2.1.22
   Selenohomocysteine + L-serine => Water + Selenocystathionine  (cytosol)
   Genes: IG9_RS09835
   MetaNetX MNXR4803

4. Selenophosphate Synthase (SELNPS), EC 2.7.9.3
   ATP + Water + Selenide => AMP + hydrogenphosphate + Selenophosphate  (cytosol)
   Genes: WP_016092953.1
   MetaNetX MNXR84186

5. selenocysteine synthase (SELCYSS), EC 2.9.1.1
   Selenophosphate + L-Seryl-tRNA(Sec) => proton + hydrogenphosphate + L-Selenocysteinyl-tRNA(Sec)  (cytosol)
   Genes: WP_016091493.1 or IG9_RS05815 or WP_002016061.1 or IG9_RS23980 or WP_002087830.1

Genes: 1053204.3.2036.peg, WP_016092948.1, WP_002136203.1, IG9_RS16790, WP_016093464.1, IG9_RS02170, WP_002130738.1, IG9_RS22775, IG9_RS02175, WP_016091630.1, IG9_RS09295, WP_016093017.1, WP_016091493.1, IG9_RS05815, WP_002016061.1, IG9_RS23980, WP_002087830.1, IG9_RS09835, WP_016092953.1